One subsystem of The Consensus Genome-Scale Metabolic Model of Yeast (hongzhonglu/Unified_Yeast_GEMs_Database), a genome-scale metabolic model of Saccharomyces cerevisiae S288C: 10 reactions and 21 genes.

1. "ATP:pyruvate,water phosphotransferase", EC 2.7.9.2
   ATP + H2O + pyruvate <=> AMP + 2 H+ + phosphate + phosphoenolpyruvate  (cytoplasm)
   Genes: yHMPu5000034761_Lipomyces_lipofer@Seq_3620 or yHMPu5000034760_Lipomyces_kononenkoae@Seq_3932
   KEGG R00199; MetaNetX MNXR103140

2. ATP:(R)-glycerate 2-phosphotransferase, EC 2.7.1.165, 2.7.1.31
   ATP + D-Glycerate => 2-phospho-D-glyceric acid + ADP + H+  (cytoplasm)
   Genes: Coccidioides_immitis@Seq_3526
   KEGG R08572; MetaNetX MNXR100329

3. "D-phosphoglycerate 2,3-phosphomutase", EC 5.4.2.1, 5.4.2.11, 5.4.2.12
   2-phospho-D-glyceric acid <=> 3-phosphonato-D-glycerate(3-)  (cytoplasm)
   Genes: Lipomyces_starkeyi@Seq_2577
   KEGG R01518; MetaNetX MNXR102547

4. L-tyrosine carboxy-lyase (tyramine-forming), EC 4.1.1.25, 4.1.1.28
   H+ + L-tyrosine => CO2 + tyramine  (cytoplasm)
   Genes: Fusarium_graminearum@Seq_13095 or Lipomyces_starkeyi@Seq_3777 or Fusarium_graminearum@Seq_7817 or Fusarium_graminearum@Seq_13318
   KEGG R00736; MetaNetX MNXR104990

5. ATP:acetate phosphotransferase, EC 2.7.2.1, 2.7.2.15
   acetate + ATP <=> ADP + acetyl phosphate  (cytoplasm)
   Genes: Fusarium_graminearum@Seq_733 or Arthrobotrys_oligospora@Seq_782 or Fusarium_graminearum@Seq_801
   KEGG R00315; MetaNetX MNXR95269

6. Methanol:oxygen oxidereductase, EC 1.1.3.13
   oxygen + methanol => formaldehyde + hydrogen peroxide  (cytoplasm)
   Genes: yHMPu5000026274_Komagataella_populi@Seq_2009
   KEGG R00608; MetaNetX MNXR106602

7. Formaldehyde:D+ oxidoreductase, EC 1.2.1.46
   formaldehyde + H2O + NAD => formate + 2 H+ + NADH  (cytoplasm)
   Genes: yHMPu5000034761_Lipomyces_lipofer@Seq_1943
   KEGG R00604; MetaNetX MNXR95732

8. S-(hydroxymethyl)glutathione formaldehyde-lyase (glutathione-forming);S-(hydroxymethyl)glutathione synthase, EC 4.4.1.22
   formaldehyde + glutathione => S-(hydroxymethyl)glutathione  (cytoplasm)
   Genes: Kuraishia_capsulata@Seq_4498
   KEGG R06982; MetaNetX MNXR99239

9. D-Xylulose-5-phosphate:formaldehyde glycolaldehydetransferase, EC 2.2.1.3
   D-xylulose 5-phosphate + formaldehyde => glyceraldehyde 3-phosphate + glycerone  (cytoplasm)
   Genes: yHMPu5000035690_Candida_vartiovaarae@Seq_1713 or Lipomyces_starkeyi@Seq_4707 or yHMPu5000035047_Barnettozyma_pratensis@Seq_2138 or yHMPu5000034660_Diddensiella_caesifluorescens@Seq_4689 or yHMPu5000034660_Diddensiella_caesifluorescens@Seq_6157 or yHAB159_Kazachstania_solicola@Seq_838
   KEGG R01440; MetaNetX MNXR106991

10. (2R)-3-sulfolactate:D+ oxidoreductase, EC 1.1.1.337, 1.1.1.37
   NAD + (R)-3-sulfolactate <=> H+ + NADH + 3-sulfopyruvate  (cytoplasm)
   Genes: Neurospora_crassa@Seq_1783
   KEGG R07136; MetaNetX MNXR110837

Genes: yHMPu5000034761_Lipomyces_lipofer@Seq_3620, yHMPu5000034760_Lipomyces_kononenkoae@Seq_3932, yHMPu5000034761_Lipomyces_lipofer@Seq_1943, Coccidioides_immitis@Seq_3526, Fusarium_graminearum@Seq_13095, Lipomyces_starkeyi@Seq_3777, Fusarium_graminearum@Seq_7817, Fusarium_graminearum@Seq_13318, Fusarium_graminearum@Seq_733, Arthrobotrys_oligospora@Seq_782, Fusarium_graminearum@Seq_801, Kuraishia_capsulata@Seq_4498, yHMPu5000035690_Candida_vartiovaarae@Seq_1713, Lipomyces_starkeyi@Seq_4707, yHMPu5000035047_Barnettozyma_pratensis@Seq_2138, yHMPu5000034660_Diddensiella_caesifluorescens@Seq_4689, yHMPu5000034660_Diddensiella_caesifluorescens@Seq_6157, yHAB159_Kazachstania_solicola@Seq_838, yHMPu5000026274_Komagataella_populi@Seq_2009, Lipomyces_starkeyi@Seq_2577, Neurospora_crassa@Seq_1783

Subsystem: Methane metabolism